One subsystem of iCN718 strain model 470.3353, a genome-scale metabolic model of Acinetobacter baumannii strain 470.3353: 10 reactions and 8 genes.

- GTP C10H12N5O14P3 + 3 H2O => 2 5 Diamino 6 hydroxy 4 5 phosphoribosylamino pyrimidine C9H14N5O8P + Formate + 2 H+ + Diphosphate in the cytosol. GTP cyclohydrolase II, encoded by ABAYE0096 or ABAYE0379.
- 2 5 Diamino 6 hydroxy 4 5 phosphoribosylamino pyrimidine C9H14N5O8P + H2O + H+ => 5-Amino-6-(5'-phosphoribosylamino)uracil + Ammonium in the cytosol. Diaminohydroxyphosphoribosylaminopyrimidine deaminase, encoded by ABAYE3546.
- 5-Amino-6-(5'-phosphoribosylamino)uracil + H+ + Nicotinamide adenine dinucleotide phosphate - reduced => 5-Amino-6-(5'-phosphoribitylamino)uracil + Nicotinamide adenine dinucleotide phosphate in the cytosol. 5-amino-6-(5-phosphoribosylamino)uracil reductase (EC 1.1.1.193), encoded by ABAYE3546.
- 5-Amino-6-(5'-phosphoribitylamino)uracil + H2O => 4-(1-D-Ribitylamino)-5-aminouracil + Phosphate in the cytosol. Pyrimidine phosphatase (EC 3.1.3.-, 3.1.3.104), no gene assigned.
- 4-(1-D-Ribitylamino)-5-aminouracil + 3,4-dihydroxy-2-butanone 4-phosphate => 6,7-Dimethyl-8-(1-D-ribityl)lumazine + 2 H2O + Phosphate in the cytosol. Riboflavin synthase (EC 2.5.1.78, 2.5.1.9), encoded by ABAYE0095.
- 2 6,7-Dimethyl-8-(1-D-ribityl)lumazine => 4-(1-D-Ribitylamino)-5-aminouracil + Riboflavin C17H20N4O6 in the cytosol. Riboflavin synthase (EC 2.5.1.9), encoded by ABAYE3544.
- ATP C10H12N5O13P3 + Riboflavin C17H20N4O6 => ADP C10H12N5O10P2 + FMN C17H19N4O9P + H+ in the cytosol. Riboflavin kinase (EC 2.7.1.26), encoded by ABAYE3851.
- ATP C10H12N5O13P3 + FMN C17H19N4O9P + H+ => Flavin adenine dinucleotide oxidized + Diphosphate in the cytosol. FMN adenylyltransferase (EC 2.7.7.2), encoded by ABAYE3851.
- D-Ribulose 5-phosphate => 3,4-dihydroxy-2-butanone 4-phosphate + Formate + H+ in the cytosol. 3,4-Dihydroxy-2-butanone-4-phosphate synthase (EC 4.1.99.12), encoded by ABAYE0096 or ABAYE2987.
- 5,6-Dimethylbenzimidazole + Nicotinate D-ribonucleotide => N1-(5-Phospho-alpha-D-ribosyl)-5,6-dimethylbenzimidazole + H+ + Nicotinate in the cytosol. Nicotinate-nucleotide dimethylbenzimidazole phosphoribosyltransferase (EC 2.4.2.21), encoded by ABAYE1993.

Genes: ABAYE0096, ABAYE0379, ABAYE3546, ABAYE2987, ABAYE0095, ABAYE3544, ABAYE3851, ABAYE1993

Subsystem: Riboflavin metabolism